One subsystem of ModelinRefCondition_34hpp_c (bgoli/cbmpy-dev), a genome-scale metabolic model of an organism or community that the file does not name: 44 reactions.
The model file names no subsystems; reactions are grouped by the subsystem or pathway that their identifiers have in BiGG, VMH, KEGG or MetaCyc, so a group may be only a fragment of its pathway.

1. calcium (Ca+2) transport via diffusion (extracellular to periplasm), EC 3.6.3.8
   Calcium [extracellular space] ⇌ Calcium [periplasm]

2. L-glutamate transport via diffusion (extracellular to periplasm)
   L-Glutamate [extracellular space] ⇌ L-Glutamate [periplasm]

3. Glycine transport via diffusion (extracellular to periplasm)
   Glycine [extracellular space] ⇌ Glycine [periplasm]

4. L-glutamine transport via diffusion (extracellular to periplasm)
   L-Glutamine [extracellular space] ⇌ L-Glutamine [periplasm]

5. iron (II) transport via diffusion (extracellular to periplasm)
   Fe2+ [extracellular space] ⇌ Fe2+ [periplasm]

6. molybdate transport via diffusion (extracellular to periplasm)
   Molybdate [extracellular space] ⇌ Molybdate [periplasm]

7. H2O transport via diffusion (extracellular to periplasm)
   H2O [extracellular space] ⇌ H2O [periplasm]

8. proton transport via diffusion (extracellular to periplasm)
   H+ [extracellular space] ⇌ H+ [periplasm]

9. Malate transport via diffusion (extracellular to periplasm)
   L-Malate [extracellular space] ⇌ L-Malate [periplasm]

10. pyruvate transport via diffusion (extracellular to periplasm)
   Pyruvate [extracellular space] ⇌ Pyruvate [periplasm]

11. alpha-ketoglutarate transport via diffusion (extracellular to periplasm)
   2-Oxoglutarate [extracellular space] ⇌ 2-Oxoglutarate [periplasm]

12. hydrogen transport
   H2 [extracellular space] ⇌ H2 [periplasm]

13. sucrose transport transport via diffusion (extracellular to periplasm)
   Sucrose [extracellular space] ⇌ Sucrose [periplasm]

14. glucose transport via diffusion (extracellular to periplasm)
   D-Glucose [extracellular space] ⇌ D-Glucose [periplasm]

15. L-leucine transport via diffusion (extracellular to periplasm)
   L-Leucine [extracellular space] ⇌ L-Leucine [periplasm]

16. copper (Cu+2) transport via diffusion (extracellular to periplasm)
   Cu2+ [extracellular space] ⇌ Cu2+ [periplasm]

17. L-alanine transport via diffusion (extracellular to periplasm)
   L-Alanine [extracellular space] ⇌ L-Alanine [periplasm]

18. ammonia transport via diffusion (extracellular to periplasm)
   Ammonium [extracellular space] ⇌ Ammonium [periplasm]

19. L-arginine transport via diffusion (extracellular to periplasm)
   L-Arginine [extracellular space] ⇌ L-Arginine [periplasm]

20. sulfate transport via diffusion (extracellular to periplasm)
   Sulfate [extracellular space] ⇌ Sulfate [periplasm]

21. spermidine transport via diffusion (extracellular to periplasm)
   Spermidine [extracellular space] ⇌ Spermidine [periplasm]

22. L-proline transport via diffusion (extracellular to periplasm)
   L-Proline [extracellular space] ⇌ L-Proline [periplasm]

23. putrescine transport via diffusion (extracellular to periplasm)
   Putrescine [extracellular space] ⇌ Putrescine [periplasm]

24. Ethanol transport via diffusion (extracellular to periplasm)
   Ethanol [extracellular space] ⇌ Ethanol [periplasm]

25. L-histidine transport via diffusion (extracellular to periplasm)
   L-Histidine [extracellular space] ⇌ L-Histidine [periplasm]

26. oxygen transport via diffusion (extracellular to periplasm)
   O2 [extracellular space] ⇌ O2 [periplasm]

27. iron (III) transport via diffusion (extracellular to periplasm)
   Fe3+ [extracellular space] ⇌ Fe3+ [periplasm]

28. acetate transport via diffusion (extracellular to periplasm)
   Acetate [extracellular space] ⇌ Acetate [periplasm]

29. Manganese (Mn+2) transport via diffusion (extracellular to periplasm)
   Mn2+ [extracellular space] ⇌ Mn2+ [periplasm]

30. sodium transport via diffusion (extracellular to periplasm)
   Sodium [extracellular space] ⇌ Sodium [periplasm]

31. L-lysine transport via diffusion (extracellular to periplasm)
   L-Lysine [extracellular space] ⇌ L-Lysine [periplasm]

32. Urea transport via diffusion (extracellular to periplasm)
   Urea [extracellular space] ⇌ Urea [periplasm]

33. nitrate transport via diffusion (extracellular to periplasm)
   Nitrate [extracellular space] ⇌ Nitrate [periplasm]

34. fumarate transport via diffusion (extracellular to periplasm)
   Fumarate [extracellular space] ⇌ Fumarate [periplasm]

35. D-fructose transport via diffusion (extracellular to periplasm)
   D-Fructose [extracellular space] ⇌ D-Fructose [periplasm]

36. cobalt (Co+2) transport via diffusion (extracellular to periplasm)
   Co2+ [extracellular space] ⇌ Co2+ [periplasm]

37. succinate transport via diffusion (extracellular to periplasm)
   Succinate [extracellular space] ⇌ Succinate [periplasm]

38. Cyanate transport via diffusion (extracellular to periplasm)
   Cyanate [extracellular space] ⇌ Cyanate [periplasm]

39. phosphate transport via diffusion (extracellular to periplasm)
   Phosphate [extracellular space] ⇌ Phosphate [periplasm]

40. citrate transport via diffusion (extracellular to periplasm)
   Citrate [extracellular space] ⇌ Citrate [periplasm]

41. L-serine transport via diffusion (extracellular to periplasm)
   L-Serine [extracellular space] ⇌ L-Serine [periplasm]

42. CO2 transport via diffusion (extracellular to periplasm)
   CO2 [extracellular space] ⇌ CO2 [periplasm]

43. zinc (Zn+2) transport via diffusion (extracellular to periplasm)
   Zinc [extracellular space] ⇌ Zinc [periplasm]

44. magnesium (Mg+2) transport via diffusion (extracellular to periplasm)
   magnesium [extracellular space] ⇌ magnesium [periplasm]

Subsystem: Transport, Outer Membrane Porin